A KEGG organism pathway
Organism: Paenibacillus sp. FSL H7-0357 (Prokaryotes > Bacteria > Bacilli > Paenibacillus)
The steps and any description are KEGG's general ones. This genome's genes are matched to them by orthology.

[Reaction sequence 1]
1) Pyruvate => (S)-2-Acetolactate. (S)-2-Acetolactate + CO2 <=> 2 Pyruvate (R00226, EC 2.2.1.6). Catalysed by acetolactate synthase I/II/III large subunit: H70357_07220, H70357_17780; acetolactate synthase I/III small subunit: H70357_07225.
2) (S)-2-Acetolactate <=> 3-Hydroxy-3-methyl-2-oxobutanoic acid (R05071, EC 1.1.1.86). Catalysed by ketol-acid reductoisomerase: H70357_07230.
3) 3-Hydroxy-3-methyl-2-oxobutanoic acid => (R)-2,3-Dihydroxy-3-methylbutanoate. (R)-2,3-Dihydroxy-3-methylbutanoate + NADP+ <=> 3-Hydroxy-3-methyl-2-oxobutanoic acid + NADPH + H+ (R04440, EC 1.1.1.86). Catalysed by ketol-acid reductoisomerase: H70357_07230.
  Alternative to steps 2-3: (S)-2-Acetolactate => (R)-2,3-Dihydroxy-3-methylbutanoate. (R)-2,3-Dihydroxy-3-methylbutanoate + NADP+ <=> (S)-2-Acetolactate + NADPH + H+ (R04439, EC 1.1.1.86). Catalysed by ketol-acid reductoisomerase: H70357_07230.
4) (R)-2,3-Dihydroxy-3-methylbutanoate => 3-Methyl-2-oxobutanoic acid. (R)-2,3-Dihydroxy-3-methylbutanoate <=> 3-Methyl-2-oxobutanoic acid + H2O (R04441, EC 4.2.1.9). Catalysed by dihydroxy-acid dehydratase: H70357_09520.
5) 3-Methyl-2-oxobutanoic acid <=> L-Valine. L-Valine + 2-Oxoglutarate <=> 3-Methyl-2-oxobutanoic acid + L-Glutamate (R01214, EC 2.6.1.42). Catalysed by branched-chain amino acid aminotransferase: H70357_27710.
6) New starting compound: 2-Oxobutanoate => (S)-2-Aceto-2-hydroxybutanoate. Pyruvate + 2-Oxobutanoate <=> (S)-2-Aceto-2-hydroxybutanoate + CO2 (R08648, EC 2.2.1.6). Catalysed by acetolactate synthase I/II/III large subunit: H70357_07220, H70357_17780; acetolactate synthase I/III small subunit: H70357_07225.
7) (S)-2-Aceto-2-hydroxybutanoate <=> (R)-3-Hydroxy-3-methyl-2-oxopentanoate (R05069, EC 1.1.1.86). Catalysed by ketol-acid reductoisomerase: H70357_07230.
8) (R)-3-Hydroxy-3-methyl-2-oxopentanoate => (R)-2,3-Dihydroxy-3-methylpentanoate. (R)-2,3-Dihydroxy-3-methylpentanoate + NADP+ <=> (R)-3-Hydroxy-3-methyl-2-oxopentanoate + NADPH + H+ (R05068, EC 1.1.1.86). Catalysed by ketol-acid reductoisomerase: H70357_07230.
9) (R)-2,3-Dihydroxy-3-methylpentanoate => (S)-3-Methyl-2-oxopentanoic acid. (R)-2,3-Dihydroxy-3-methylpentanoate <=> (S)-3-Methyl-2-oxopentanoic acid + H2O (R05070, EC 4.2.1.9). Catalysed by dihydroxy-acid dehydratase: H70357_09520.
10) (S)-3-Methyl-2-oxopentanoic acid <=> L-Isoleucine. L-Isoleucine + 2-Oxoglutarate <=> (S)-3-Methyl-2-oxopentanoic acid + L-Glutamate (R02199, EC 2.6.1.42). Catalysed by branched-chain amino acid aminotransferase: H70357_27710.

[Reaction sequence 2 (genes listed for only part of it)]
1) L-Aspartate => 4-Phospho-L-aspartate. ATP + L-Aspartate <=> ADP + 4-Phospho-L-aspartate (R00480, EC 2.7.2.4). Catalysed by aspartate kinase: H70357_21240, H70357_25070.
2) 4-Phospho-L-aspartate => L-Aspartate 4-semialdehyde. L-Aspartate 4-semialdehyde + Orthophosphate + NADP+ <=> 4-Phospho-L-aspartate + NADPH + H+ (R02291, EC 1.2.1.11). Catalysed by aspartate-semialdehyde dehydrogenase: H70357_15495.
3) L-Aspartate 4-semialdehyde => L-Homoserine. L-Homoserine + NAD+ <=> L-Aspartate 4-semialdehyde + NADH + H+ (R01773, EC 1.1.1.3). Catalysed by homoserine dehydrogenase: H70357_27725. Alternatively: L-Homoserine + NADP+ <=> L-Aspartate 4-semialdehyde + NADPH + H+ (R01775, EC 1.1.1.3). Catalysed by homoserine dehydrogenase: H70357_27725.
4) L-Homoserine => O-Succinyl-L-homoserine. Succinyl-CoA + L-Homoserine <=> CoA + O-Succinyl-L-homoserine (R01777, EC 2.3.1.46). Catalysed by homoserine O-succinyltransferase/O-acetyltransferase: H70357_09950.
5) O-Succinyl-L-homoserine => L-Cystathionine. O-Succinyl-L-homoserine + L-Cysteine <=> L-Cystathionine + Succinate (R03260, EC 2.5.1.48). Catalysed by cystathionine gamma-synthase: H70357_09955.
6) From the product of step 3: L-Homoserine => O-Phospho-L-homoserine. ATP + L-Homoserine <=> ADP + O-Phospho-L-homoserine (R01771, EC 2.7.1.39). Catalysed by homoserine kinase: H70357_27720; homoserine kinase type II: H70357_34895.
7) O-Phospho-L-homoserine => L-Cystathionine. Reaction R13363. No gene is listed for this step.
8) L-Cystathionine => L-Homocysteine. L-Cystathionine + H2O <=> L-Homocysteine + Ammonia + Pyruvate (R01286, EC 4.4.1.13). Catalysed by cysteine-S-conjugate beta-lyase: H70357_12380.
9) L-Homocysteine => L-Methionine. 5-Methyltetrahydrofolate + L-Homocysteine <=> Tetrahydrofolate + L-Methionine (R00946, EC 2.1.1.13). Catalysed by 5-methyltetrahydrofolate--homocysteine methyltransferase: H70357_20240; methionine synthase / methylenetetrahydrofolate reductase (NADH): H70357_15005. Alternatively: 5-Methyltetrahydropteroyltri-L-glutamate + L-Homocysteine <=> Tetrahydropteroyltri-L-glutamate + L-Methionine (R04405, EC 2.1.1.14). Catalysed by 5-methyltetrahydropteroyltriglutamate--homocysteine methyltransferase: H70357_25365.

[Reaction sequence 3]
1) L-Aspartate => 4-Phospho-L-aspartate. Reaction R00480 (H70357_21240, H70357_25070), as in step 1 of reaction sequence 2.
2) 4-Phospho-L-aspartate => L-Aspartate 4-semialdehyde. Reaction R02291 (H70357_15495), as in step 2 of reaction sequence 2.
3) L-Aspartate 4-semialdehyde => (2S,4S)-4-Hydroxy-2,3,4,5-tetrahydrodipicolinate. L-Aspartate 4-semialdehyde + Pyruvate <=> (2S,4S)-4-Hydroxy-2,3,4,5-tetrahydrodipicolinate + H2O (R10147, EC 4.3.3.7). Catalysed by 4-hydroxy-tetrahydrodipicolinate synthase: H70357_21085, H70357_21235.
4) (2S,4S)-4-Hydroxy-2,3,4,5-tetrahydrodipicolinate => 2,3,4,5-Tetrahydrodipicolinate. 2,3,4,5-Tetrahydrodipicolinate + NAD+ + H2O <=> (2S,4S)-4-Hydroxy-2,3,4,5-tetrahydrodipicolinate + NADH + H+ (R04198, EC 1.17.1.8). Catalysed by 4-hydroxy-tetrahydrodipicolinate reductase: H70357_23500. Alternatively: 2,3,4,5-Tetrahydrodipicolinate + NADP+ + H2O <=> (2S,4S)-4-Hydroxy-2,3,4,5-tetrahydrodipicolinate + NADPH + H+ (R04199, EC 1.17.1.8). Catalysed by 4-hydroxy-tetrahydrodipicolinate reductase: H70357_23500.
5) 2,3,4,5-Tetrahydrodipicolinate => LL-2,6-Diaminoheptanedioate. LL-2,6-Diaminoheptanedioate + 2-Oxoglutarate <=> 2,3,4,5-Tetrahydrodipicolinate + L-Glutamate + H2O (R07613, EC 2.6.1.83). Catalysed by LL-diaminopimelate aminotransferase: H70357_19765, H70357_26475.
6) LL-2,6-Diaminoheptanedioate <=> meso-2,6-Diaminoheptanedioate (R02735, EC 5.1.1.7). Catalysed by diaminopimelate epimerase: H70357_14980.
7) meso-2,6-Diaminoheptanedioate => L-Lysine. meso-2,6-Diaminoheptanedioate <=> L-Lysine + CO2 (R00451, EC 4.1.1.20). Catalysed by diaminopimelate decarboxylase: H70357_23995.

[Reaction sequence 4]
1) 5-Phospho-alpha-D-ribose 1-diphosphate => 1-(5-Phospho-D-ribosyl)-ATP. 1-(5-Phospho-D-ribosyl)-ATP + Diphosphate <=> ATP + 5-Phospho-alpha-D-ribose 1-diphosphate (R01071, EC 2.4.2.17). Catalysed by ATP phosphoribosyltransferase: H70357_00790; ATP phosphoribosyltransferase regulatory subunit: H70357_00785.
2) 1-(5-Phospho-D-ribosyl)-ATP => Phosphoribosyl-AMP. 1-(5-Phospho-D-ribosyl)-ATP + H2O <=> Phosphoribosyl-AMP + Diphosphate (R04035, EC 3.6.1.31). Catalysed by phosphoribosyl-AMP cyclohydrolase / phosphoribosyl-ATP pyrophosphohydrolase: H70357_00820.
3) Phosphoribosyl-AMP => 5-(5-Phospho-D-ribosylaminoformimino)-1-(5-phosphoribosyl)-imidazole-4-carboxamide. Phosphoribosyl-AMP + H2O <=> 5-(5-Phospho-D-ribosylaminoformimino)-1-(5-phosphoribosyl)-imidazole-4-carboxamide (R04037, EC 3.5.4.19). Catalysed by phosphoribosyl-AMP cyclohydrolase / phosphoribosyl-ATP pyrophosphohydrolase: H70357_00820.
4) 5-(5-Phospho-D-ribosylaminoformimino)-1-(5-phosphoribosyl)-imidazole-4-carboxamide <=> N-(5'-Phospho-D-1'-ribulosylformimino)-5-amino-1-(5''-phospho-D-ribosyl)-4-imidazolecarboxamide (R04640, EC 5.3.1.16). Catalysed by phosphoribosylformimino-5-aminoimidazole carboxamide ribotide isomerase: H70357_00810.
5) N-(5'-Phospho-D-1'-ribulosylformimino)-5-amino-1-(5''-phospho-D-ribosyl)-4-imidazolecarboxamide => D-erythro-1-(Imidazol-4-yl)glycerol 3-phosphate. N-(5'-Phospho-D-1'-ribulosylformimino)-5-amino-1-(5''-phospho-D-ribosyl)-4-imidazolecarboxamide + L-Glutamine <=> D-erythro-1-(Imidazol-4-yl)glycerol 3-phosphate + 1-(5'-Phosphoribosyl)-5-amino-4-imidazolecarboxamide + L-Glutamate (R04558, EC 4.3.2.10). Catalysed by imidazole glycerol-phosphate synthase subunit HisF: H70357_00815; imidazole glycerol-phosphate synthase subunit HisH: hisH (H70357_00805).
6) D-erythro-1-(Imidazol-4-yl)glycerol 3-phosphate => 3-(Imidazol-4-yl)-2-oxopropyl phosphate. D-erythro-1-(Imidazol-4-yl)glycerol 3-phosphate <=> 3-(Imidazol-4-yl)-2-oxopropyl phosphate + H2O (R03457, EC 4.2.1.19). Catalysed by imidazoleglycerol-phosphate dehydratase: H70357_00800.
7) 3-(Imidazol-4-yl)-2-oxopropyl phosphate => L-Histidinol phosphate. L-Histidinol phosphate + 2-Oxoglutarate <=> 3-(Imidazol-4-yl)-2-oxopropyl phosphate + L-Glutamate (R03243, EC 2.6.1.9). Catalysed by histidinol-phosphate aminotransferase: H70357_23585.
8) L-Histidinol phosphate => L-Histidinol. L-Histidinol phosphate + H2O <=> L-Histidinol + Orthophosphate (R03013, EC 3.1.3.15). Catalysed by histidinol-phosphatase (PHP family): H70357_00825, H70357_17620, H70357_28880.
9) L-Histidinol => L-Histidinal. L-Histidinol + NAD+ <=> L-Histidinal + NADH + H+ (R03012, EC 1.1.1.23). Catalysed by histidinol dehydrogenase: H70357_00795.
10) L-Histidinal => L-Histidine. L-Histidinal + H2O + NAD+ <=> L-Histidine + NADH + H+ (R01163, EC 1.1.1.23). Catalysed by histidinol dehydrogenase: H70357_00795.

[Reaction sequence 5]
1) Phosphoenolpyruvate + D-Erythrose 4-phosphate => 2-Dehydro-3-deoxy-D-arabino-heptonate 7-phosphate. Phosphoenolpyruvate + D-Erythrose 4-phosphate + H2O <=> 2-Dehydro-3-deoxy-D-arabino-heptonate 7-phosphate + Orthophosphate (R01826, EC 2.5.1.54). Catalysed by 3-deoxy-7-phosphoheptulonate synthase: H70357_10040; 3-deoxy-7-phosphoheptulonate synthase / chorismate mutase: H70357_30785.
2) 2-Dehydro-3-deoxy-D-arabino-heptonate 7-phosphate => 3-Dehydroquinate. 2-Dehydro-3-deoxy-D-arabino-heptonate 7-phosphate <=> 3-Dehydroquinate + Orthophosphate (R03083, EC 4.2.3.4). Catalysed by 3-dehydroquinate synthase: H70357_23625.
3) 3-Dehydroquinate => 3-Dehydroshikimate. 3-Dehydroquinate <=> 3-Dehydroshikimate + H2O (R03084, EC 4.2.1.10). Catalysed by 3-dehydroquinate dehydratase I: H70357_04365.
4) 3-Dehydroshikimate => Shikimate. Shikimate + NADP+ <=> 3-Dehydroshikimate + NADPH + H+ (R02413, EC 1.1.1.25). Catalysed by shikimate dehydrogenase: H70357_08915.
5) Shikimate => Shikimate 3-phosphate. ATP + Shikimate <=> ADP + Shikimate 3-phosphate (R02412, EC 2.7.1.71). Catalysed by shikimate kinase: H70357_14770.
6) Shikimate 3-phosphate => 5-O-(1-Carboxyvinyl)-3-phosphoshikimate. Phosphoenolpyruvate + Shikimate 3-phosphate <=> Orthophosphate + 5-O-(1-Carboxyvinyl)-3-phosphoshikimate (R03460, EC 2.5.1.19). Catalysed by 3-phosphoshikimate 1-carboxyvinyltransferase: H70357_14780.
7) 5-O-(1-Carboxyvinyl)-3-phosphoshikimate => Chorismate. 5-O-(1-Carboxyvinyl)-3-phosphoshikimate <=> Chorismate + Orthophosphate (R01714, EC 4.2.3.5). Catalysed by chorismate synthase: H70357_23630.

[Reaction sequence 6]
1) Glycerone phosphate <=> D-Glyceraldehyde 3-phosphate. D-Glyceraldehyde 3-phosphate <=> Glycerone phosphate (R01015, EC 5.3.1.1). Catalysed by triosephosphate isomerase (TIM): tpiA (H70357_00940).
2) D-Glyceraldehyde 3-phosphate <=> 3-Phospho-D-glyceroyl phosphate. D-Glyceraldehyde 3-phosphate + Orthophosphate + NAD+ <=> 3-Phospho-D-glyceroyl phosphate + NADH + H+ (R01061, EC 1.2.1.12). Catalysed by glyceraldehyde 3-phosphate dehydrogenase (phosphorylating): H70357_00930.
3) 3-Phospho-D-glyceroyl phosphate <=> 3-Phospho-D-glycerate. ATP + 3-Phospho-D-glycerate <=> ADP + 3-Phospho-D-glyceroyl phosphate (R01512, EC 2.7.2.3). Catalysed by phosphoglycerate kinase: pgk (H70357_00935).
4) 3-Phospho-D-glycerate <=> 2-Phospho-D-glycerate. 2-Phospho-D-glycerate <=> 3-Phospho-D-glycerate (R01518, EC 5.4.2.11, 5.4.2.12). Catalysed by 2,3-bisphosphoglycerate-dependent phosphoglycerate mutase: H70357_06210, gpmA (H70357_28820); 2,3-bisphosphoglycerate-independent phosphoglycerate mutase: H70357_00945; 2,3-bisphosphoglycerate-dependent phosphoglycerate mutase: H70357_06030, H70357_22730, H70357_23015.
5) 2-Phospho-D-glycerate <=> Phosphoenolpyruvate. 2-Phospho-D-glycerate <=> Phosphoenolpyruvate + H2O (R00658, EC 4.2.1.11). Catalysed by enolase 1/2/3: eno (H70357_00950).
6) Phosphoenolpyruvate => Pyruvate. ATP + Pyruvate <=> ADP + Phosphoenolpyruvate (R00200, EC 2.7.1.40). Catalysed by pyruvate kinase: H70357_11195, H70357_11745.

[Reaction sequence 7]
1) L-Glutamate => N-Acetyl-L-glutamate. Acetyl-CoA + L-Glutamate <=> CoA + N-Acetyl-L-glutamate (R00259, EC 2.3.1.1). Catalysed by amino-acid N-acetyltransferase: H70357_27090; glutamate N-acetyltransferase / amino-acid N-acetyltransferase: H70357_32590; N-acetylglutamate synthase: H70357_12655; N-acetylglutamate synthase: H70357_02230.
2) N-Acetyl-L-glutamate => N-Acetyl-L-glutamate 5-phosphate. ATP + N-Acetyl-L-glutamate <=> ADP + N-Acetyl-L-glutamate 5-phosphate (R02649, EC 2.7.2.8). Catalysed by acetylglutamate kinase: H70357_32585.
3) N-Acetyl-L-glutamate 5-phosphate => N-Acetyl-L-glutamate 5-semialdehyde. N-Acetyl-L-glutamate 5-semialdehyde + Orthophosphate + NADP+ <=> N-Acetyl-L-glutamate 5-phosphate + NADPH + H+ (R03443, EC 1.2.1.38). Catalysed by N-acetyl-gamma-glutamyl-phosphate reductase: argC (H70357_32595).
4) N-Acetyl-L-glutamate 5-semialdehyde => N-Acetylornithine. N-Acetylornithine + 2-Oxoglutarate <=> N-Acetyl-L-glutamate 5-semialdehyde + L-Glutamate (R02283, EC 2.6.1.11). Catalysed by acetylornithine/N-succinyldiaminopimelate aminotransferase: H70357_32575.
5) N-Acetylornithine => L-Ornithine. N-Acetylornithine + L-Glutamate <=> L-Ornithine + N-Acetyl-L-glutamate (R02282, EC 2.3.1.35). Catalysed by glutamate N-acetyltransferase / amino-acid N-acetyltransferase: H70357_32590.

[Reaction sequence 8]
1) D-Fructose 6-phosphate + D-Glyceraldehyde 3-phosphate <=> D-Erythrose 4-phosphate + D-Xylulose 5-phosphate (R01067, EC 2.2.1.1). Catalysed by transketolase: H70357_06780, H70357_26145, H70357_26150.
2) D-Erythrose 4-phosphate + D-Fructose 6-phosphate <=> Sedoheptulose 7-phosphate + D-Glyceraldehyde 3-phosphate. Sedoheptulose 7-phosphate + D-Glyceraldehyde 3-phosphate <=> D-Erythrose 4-phosphate + D-Fructose 6-phosphate (R08575, EC 2.2.1.2). Catalysed by transaldolase: H70357_15330, H70357_18560.
3) Sedoheptulose 7-phosphate + D-Glyceraldehyde 3-phosphate <=> D-Ribose 5-phosphate + D-Xylulose 5-phosphate (R01641, EC 2.2.1.1). Catalysed by transketolase: H70357_06780, H70357_26145, H70357_26150.
4) D-Xylulose 5-phosphate <=> D-Ribulose 5-phosphate. D-Ribulose 5-phosphate <=> D-Xylulose 5-phosphate (R01529, EC 5.1.3.1). Catalysed by ribulose-phosphate 3-epimerase: H70357_15075.
5) D-Ribulose 5-phosphate <=> D-Ribose 5-phosphate. D-Ribose 5-phosphate <=> D-Ribulose 5-phosphate (R01056, EC 5.3.1.6). Catalysed by ribose 5-phosphate isomerase A: H70357_15355.

[Reaction sequence 9]
1) D-Ribulose 5-phosphate + Formaldehyde <=> D-arabino-Hex-3-ulose 6-phosphate (R05338, EC 4.1.2.43). Catalysed by 3-hexulose-6-phosphate synthase: H70357_33735.
2) D-arabino-Hex-3-ulose 6-phosphate <=> D-Fructose 6-phosphate (R05339, EC 5.3.1.27). Catalysed by 6-phospho-3-hexuloisomerase: H70357_33730.
3) D-Fructose 6-phosphate <=> D-Fructose 1,6-bisphosphate. ATP + D-Fructose 6-phosphate <=> ADP + D-Fructose 1,6-bisphosphate (R00756, EC 2.7.1.11). Catalysed by 6-phosphofructokinase 1: H70357_12845.
4) D-Fructose 1,6-bisphosphate <=> D-Glyceraldehyde 3-phosphate. D-Fructose 1,6-bisphosphate <=> Glycerone phosphate + D-Glyceraldehyde 3-phosphate (R01068, EC 4.1.2.13). Catalysed by fructose-bisphosphate aldolase, class I: H70357_11740; fructose-bisphosphate aldolase, class II: H70357_00615.

[Reaction sequence 10]
1) 3-Phospho-D-glycerate <=> 3-Phosphonooxypyruvate. 3-Phospho-D-glycerate + NAD+ <=> 3-Phosphonooxypyruvate + NADH + H+ (R01513, EC 1.1.1.95). Catalysed by D-3-phosphoglycerate dehydrogenase / 2-oxoglutarate reductase: H70357_23805.
2) 3-Phosphonooxypyruvate <=> O-Phospho-L-serine. O-Phospho-L-serine + 2-Oxoglutarate <=> 3-Phosphonooxypyruvate + L-Glutamate (R04173, EC 2.6.1.52). Catalysed by phosphoserine aminotransferase: H70357_10060.
3) O-Phospho-L-serine => L-Serine. O-Phospho-L-serine + H2O <=> L-Serine + Orthophosphate (R00582, EC 3.1.3.3). Catalysed by phosphoserine phosphatase: H70357_20250.

[Reaction sequence 11]
1) Oxaloacetate + Acetyl-CoA => Citrate. Citrate + CoA <=> Acetyl-CoA + H2O + Oxaloacetate (R00351, EC 2.3.3.1, 2.3.3.5). Catalysed by citrate synthase: H70357_15680; 2-methylcitrate synthase: H70357_11225.
2) Citrate => Isocitrate. Citrate <=> cis-Aconitate + H2O (R01325, EC 4.2.1.3). Catalysed by aconitate hydratase A / 2-methylisocitrate dehydratase: H70357_03070. Then: Isocitrate <=> cis-Aconitate + H2O (R01900, EC 4.2.1.3). Catalysed by aconitate hydratase A / 2-methylisocitrate dehydratase: H70357_03070. Alternatively: Citrate <=> Isocitrate (R01324, EC 4.2.1.3). Catalysed by aconitate hydratase A / 2-methylisocitrate dehydratase: H70357_03070.
3) Isocitrate => 2-Oxoglutarate. Isocitrate + NADP+ <=> Oxalosuccinate + NADPH + H+ (R01899, EC 1.1.1.42). Catalysed by isocitrate dehydrogenase: H70357_11230. Then: Oxalosuccinate <=> 2-Oxoglutarate + CO2 (R00268, EC 1.1.1.42). Catalysed by isocitrate dehydrogenase: H70357_11230. Alternatively: Isocitrate + NADP+ <=> 2-Oxoglutarate + CO2 + NADPH + H+ (R00267, EC 1.1.1.42). Catalysed by isocitrate dehydrogenase: H70357_11230.

[Reaction sequence 12]
1) L-Glutamate => L-Glutamyl 5-phosphate. ATP + L-Glutamate <=> ADP + L-Glutamyl 5-phosphate (R00239, EC 2.7.2.11). Catalysed by glutamate 5-kinase: H70357_23385.
2) L-Glutamyl 5-phosphate => L-Glutamate 5-semialdehyde. L-Glutamate 5-semialdehyde + Orthophosphate + NADP+ <=> L-Glutamyl 5-phosphate + NADPH + H+ (R03313, EC 1.2.1.41). Catalysed by glutamate-5-semialdehyde dehydrogenase: proA (H70357_23390).
3) L-Glutamate 5-semialdehyde => (S)-1-Pyrroline-5-carboxylate. L-Glutamate 5-semialdehyde <=> (S)-1-Pyrroline-5-carboxylate + H2O (R03314). Non-enzymatic.
4) (S)-1-Pyrroline-5-carboxylate => L-Proline. L-Proline + NADP+ <=> (S)-1-Pyrroline-5-carboxylate + NADPH + H+ (R01251, EC 1.5.1.2). Catalysed by pyrroline-5-carboxylate reductase: H70357_22080, H70357_23395.

[Reaction sequence 13]
1) Carbamoyl phosphate + L-Ornithine => L-Citrulline. Carbamoyl phosphate + L-Ornithine <=> Orthophosphate + L-Citrulline (R01398, EC 2.1.3.3). Catalysed by ornithine carbamoyltransferase: H70357_32570.
2) L-Citrulline + L-Aspartate => N-(L-Arginino)succinate. ATP + L-Citrulline + L-Aspartate <=> AMP + Diphosphate + N-(L-Arginino)succinate (R01954, EC 6.3.4.5). Catalysed by argininosuccinate synthase: H70357_32565.
3) N-(L-Arginino)succinate => L-Arginine + Fumarate. N-(L-Arginino)succinate <=> Fumarate + L-Arginine (R01086, EC 4.3.2.1). Catalysed by argininosuccinate lyase: H70357_32560.

[Reaction sequence 14]
1) L-Serine => O-Acetyl-L-serine. L-Serine + Acetyl-CoA <=> O-Acetyl-L-serine + CoA (R00586, EC 2.3.1.30). Catalysed by serine O-acetyltransferase: H70357_32120.
2) O-Acetyl-L-serine + Hydrogen sulfide => L-Cysteine. O-Acetyl-L-serine + Hydrogen sulfide <=> L-Cysteine + Acetate (R00897, EC 2.5.1.47). Catalysed by cysteine synthase: H70357_00330, H70357_14365, H70357_16245.

[Reaction sequence 15 (genes listed for only part of it)]
1) L-Aspartate => 4-Phospho-L-aspartate. Reaction R00480 (H70357_21240, H70357_25070), as in step 1 of reaction sequence 2.
2) 4-Phospho-L-aspartate => L-Aspartate 4-semialdehyde. Reaction R02291 (H70357_15495), as in step 2 of reaction sequence 2.
3) L-Aspartate 4-semialdehyde => (2S,4S)-4-Hydroxy-2,3,4,5-tetrahydrodipicolinate. Reaction R10147 (H70357_21085, H70357_21235), as in step 3 of reaction sequence 3.
4) (2S,4S)-4-Hydroxy-2,3,4,5-tetrahydrodipicolinate => 2,3,4,5-Tetrahydrodipicolinate. Reaction R04198 (H70357_23500), as in step 4 of reaction sequence 3. Alternatively: Reaction R04199 (H70357_23500), as in step 4 of reaction sequence 3.
5) 2,3,4,5-Tetrahydrodipicolinate => N-Succinyl-2-L-amino-6-oxoheptanedioate. Reaction R04365. No gene is listed for this step.
6) N-Succinyl-2-L-amino-6-oxoheptanedioate => N-Succinyl-LL-2,6-diaminoheptanedioate. N-Succinyl-LL-2,6-diaminoheptanedioate + 2-Oxoglutarate <=> N-Succinyl-2-L-amino-6-oxoheptanedioate + L-Glutamate (R04475, EC 2.6.1.17). Catalysed by acetylornithine/N-succinyldiaminopimelate aminotransferase: H70357_32575.
7) N-Succinyl-LL-2,6-diaminoheptanedioate => LL-2,6-Diaminoheptanedioate. N-Succinyl-LL-2,6-diaminoheptanedioate + H2O <=> Succinate + LL-2,6-Diaminoheptanedioate (R02734, EC 3.5.1.18). Catalysed by succinyl-diaminopimelate desuccinylase: H70357_03800, H70357_24280.
8) LL-2,6-Diaminoheptanedioate => meso-2,6-Diaminoheptanedioate. Reaction R02735 (H70357_14980), as in step 6 of reaction sequence 3.
9) meso-2,6-Diaminoheptanedioate => L-Lysine. Reaction R00451 (H70357_23995), as in step 7 of reaction sequence 3.

[Reaction sequence 16]
1) Chorismate => Anthranilate. Chorismate + Ammonia <=> Anthranilate + Pyruvate + H2O (R00985, EC 4.1.3.27). Catalysed by anthranilate synthase component I: H70357_23615. Alternatively: Chorismate + L-Glutamine <=> Anthranilate + Pyruvate + L-Glutamate (R00986, EC 4.1.3.27). Catalysed by anthranilate synthase component I: H70357_23615.
2) Anthranilate => N-(5-Phospho-D-ribosyl)anthranilate. N-(5-Phospho-D-ribosyl)anthranilate + Diphosphate <=> Anthranilate + 5-Phospho-alpha-D-ribose 1-diphosphate (R01073, EC 2.4.2.18). Catalysed by anthranilate phosphoribosyltransferase: H70357_17120, H70357_23610.
3) N-(5-Phospho-D-ribosyl)anthranilate <=> 1-(2-Carboxyphenylamino)-1-deoxy-D-ribulose 5-phosphate (R03509, EC 5.3.1.24). Catalysed by phosphoribosylanthranilate isomerase: H70357_23600.
4) 1-(2-Carboxyphenylamino)-1-deoxy-D-ribulose 5-phosphate => Indoleglycerol phosphate. 1-(2-Carboxyphenylamino)-1-deoxy-D-ribulose 5-phosphate <=> Indoleglycerol phosphate + CO2 + H2O (R03508, EC 4.1.1.48). Catalysed by indole-3-glycerol phosphate synthase: H70357_23605.
5) Indoleglycerol phosphate => L-Tryptophan. L-Serine + Indoleglycerol phosphate <=> L-Tryptophan + D-Glyceraldehyde 3-phosphate + H2O (R02722, EC 4.2.1.20). Catalysed by tryptophan synthase alpha chain: H70357_23590; tryptophan synthase beta chain: H70357_23595.

[Reaction sequence 17]
1) Chorismate <=> Prephenate (R01715, EC 5.4.99.5). Catalysed by chorismate mutase: H70357_23620; chorismate mutase: H70357_27730; 3-deoxy-7-phosphoheptulonate synthase / chorismate mutase: H70357_30785.
2) Prephenate => Phenylpyruvate. Prephenate <=> Phenylpyruvate + H2O + CO2 (R01373, EC 4.2.1.51). Catalysed by prephenate dehydratase: H70357_27715.
3) Phenylpyruvate => L-Phenylalanine. L-Phenylalanine + 2-Oxoglutarate <=> Phenylpyruvate + L-Glutamate (R00694, EC 2.6.1.9). Catalysed by histidinol-phosphate aminotransferase: H70357_23585.

[Reaction sequence 18]
1) Chorismate => Prephenate. Reaction R01715 (H70357_23620, H70357_27730, H70357_30785), as in step 1 of reaction sequence 17.
2) Prephenate => 3-(4-Hydroxyphenyl)pyruvate. Prephenate + NAD+ <=> 3-(4-Hydroxyphenyl)pyruvate + CO2 + NADH + H+ (R01728, EC 1.3.1.12). Catalysed by prephenate dehydrogenase: H70357_23580.
3) 3-(4-Hydroxyphenyl)pyruvate => L-Tyrosine. L-Tyrosine + 2-Oxoglutarate <=> 3-(4-Hydroxyphenyl)pyruvate + L-Glutamate (R00734, EC 2.6.1.9). Catalysed by histidinol-phosphate aminotransferase: H70357_23585.

[Reaction sequence 19 (genes listed for only part of it)]
1) Pyruvate => (R)-2-Methylmalate. Reaction R07399. No gene is listed for this step.
2) (R)-2-Methylmalate => 2-Methylmaleate. (R)-2-Methylmalate <=> 2-Methylmaleate + H2O (R03896, EC 4.2.1.35). Catalysed by 3-isopropylmalate/(R)-2-methylmalate dehydratase large subunit: H70357_23330; 3-isopropylmalate/(R)-2-methylmalate dehydratase small subunit: H70357_23325.
3) 2-Methylmaleate => D-erythro-3-Methylmalate. 2-Methylmaleate + H2O <=> D-erythro-3-Methylmalate (R03898, EC 4.2.1.35). Catalysed by 3-isopropylmalate/(R)-2-methylmalate dehydratase large subunit: H70357_23330; 3-isopropylmalate/(R)-2-methylmalate dehydratase small subunit: H70357_23325.
4) D-erythro-3-Methylmalate => 2-Oxobutanoate. 2-Oxobutanoate + CO2 + NADH + H+ <=> D-erythro-3-Methylmalate + NAD+ (R00994, EC 1.1.1.85). Catalysed by 3-isopropylmalate dehydrogenase: H70357_07275.

[Further reactions]
  L-2-Amino-6-oxoheptanedioate => meso-2,6-Diaminoheptanedioate. meso-2,6-Diaminoheptanedioate + NADP+ + H2O <=> L-2-Amino-6-oxoheptanedioate + Ammonia + NADPH + H+ (R02755, EC 1.4.1.16). Catalysed by diaminopimelate dehydrogenase: H70357_15910.
  L-Threonine => 2-Oxobutanoate. L-Threonine <=> 2-Oxobutanoate + Ammonia (R00996, EC 4.3.1.19). Catalysed by threonine dehydratase: H70357_03375.
  L-Methionine => S-Adenosyl-L-methionine. Orthophosphate + Diphosphate + S-Adenosyl-L-methionine <=> ATP + L-Methionine + H2O (R00177, EC 2.5.1.6). Catalysed by S-adenosylmethionine synthetase: H70357_32755.
  S-Adenosyl-L-homocysteine => S-Ribosyl-L-homocysteine. S-Adenosyl-L-homocysteine + H2O <=> S-Ribosyl-L-homocysteine + Adenine (R00194, EC 3.2.2.9). Catalysed by adenosylhomocysteine nucleosidase: H70357_14830, H70357_24035.
  L-Arginine => L-Ornithine + Urea. L-Arginine + H2O <=> L-Ornithine + Urea (R00551, EC 3.5.3.1). Catalysed by arginase: H70357_18405.
  O-Phospho-L-homoserine => L-Threonine. O-Phospho-L-homoserine + H2O <=> L-Threonine + Orthophosphate (R01466, EC 4.2.3.1). Catalysed by threonine synthase: H70357_04505.
  L-Arogenate => L-Phenylalanine. L-Arogenate <=> L-Phenylalanine + H2O + CO2 (R00691, EC 4.2.1.51). Catalysed by prephenate dehydratase: H70357_27715.
  D-Ribose 5-phosphate => 5-Phospho-alpha-D-ribose 1-diphosphate. ATP + D-Ribose 5-phosphate <=> AMP + 5-Phospho-alpha-D-ribose 1-diphosphate (R01049, EC 2.7.6.1). Catalysed by ribose-phosphate pyrophosphokinase: H70357_00195, H70357_00830.
  3-Methyl-2-oxobutanoic acid => alpha-Isopropylmalate. alpha-Isopropylmalate + CoA <=> Acetyl-CoA + 3-Methyl-2-oxobutanoic acid + H2O (R01213, EC 2.3.3.13). Catalysed by 2-isopropylmalate synthase: H70357_05755, H70357_07235, H70357_12945.
  alpha-Isopropylmalate => (2R,3S)-3-Isopropylmalate. (2R,3S)-3-Isopropylmalate <=> alpha-Isopropylmalate (R10170, EC 4.2.1.33). Catalysed by 3-isopropylmalate/(R)-2-methylmalate dehydratase large subunit: H70357_23330; 3-isopropylmalate/(R)-2-methylmalate dehydratase small subunit: H70357_23325.
  (2R,3S)-3-Isopropylmalate => 4-Methyl-2-oxopentanoate. (2R,3S)-3-Isopropylmalate + NAD+ <=> 4-Methyl-2-oxopentanoate + CO2 + NADH + H+ (R10052, EC 1.1.1.85). Catalysed by 3-isopropylmalate dehydrogenase: H70357_07275.
  L-Aspartate => L-Asparagine. ATP + L-Aspartate + L-Glutamine + H2O <=> AMP + Diphosphate + L-Asparagine + L-Glutamate (R00578, EC 6.3.5.4). Catalysed by asparagine synthase (glutamine-hydrolysing): H70357_04135, H70357_28360.
  L-Glutamate => L-Glutamine. ATP + L-Glutamate + Ammonia <=> ADP + Orthophosphate + L-Glutamine (R00253, EC 6.3.1.2). Catalysed by glutamine synthetase: H70357_10045, H70357_20380.
  L-Glutamine => L-Glutamate. 2 L-Glutamate + NADP+ <=> L-Glutamine + 2-Oxoglutarate + NADPH + H+ (R00114, EC 1.4.1.13). Catalysed by glutamate synthase (NADPH) large chain: H70357_05670; glutamate synthase (NADPH) small chain: H70357_01735, H70357_20110.
  Glycine <=> L-Serine. 5,10-Methylenetetrahydrofolate + Glycine + H2O <=> Tetrahydrofolate + L-Serine (R00945, EC 2.1.2.1). Catalysed by glycine hydroxymethyltransferase: H70357_32920.
  L-Serine => Pyruvate. L-Serine <=> Pyruvate + Ammonia (R00220, EC 4.3.1.17, 4.3.1.19). Catalysed by L-serine dehydratase: H70357_02235, H70357_02240, H70357_30105; threonine dehydratase: H70357_03375.
  (S)-1-Pyrroline-5-carboxylate => L-Proline. L-Proline + NAD+ <=> (S)-1-Pyrroline-5-carboxylate + NADH + H+ (R01248, EC 1.5.1.2). Catalysed by pyrroline-5-carboxylate reductase: H70357_22080, H70357_23395.
  O-Phospho-L-serine => L-Cysteine. O-Phospho-L-serine + Hydrogen sulfide <=> L-Cysteine + Orthophosphate (R07274, EC 2.5.1.47). Catalysed by cysteine synthase: H70357_00330, H70357_14365, H70357_16245.
  L-Histidinol => L-Histidine. L-Histidinol + 2 NAD+ + H2O <=> L-Histidine + 2 NADH + 2 H+ (R01158, EC 1.1.1.23). Catalysed by histidinol dehydrogenase: H70357_00795.
  L-Leucine <=> 4-Methyl-2-oxopentanoate. L-Leucine + 2-Oxoglutarate <=> 4-Methyl-2-oxopentanoate + L-Glutamate (R01090, EC 2.6.1.42). Catalysed by branched-chain amino acid aminotransferase: H70357_27710.

The pathway described above: Biosynthesis of amino acids - Paenibacillus sp. FSL H7-0357
KEGG pathway paeh01230
Class: Pathway map

[Modules complete in this genome]
  Lysine biosynthesis, DAP dehydrogenase pathway, aspartate => lysine (M00526)
  Lysine biosynthesis, DAP aminotransferase pathway, aspartate => lysine (M00527)
  Valine/isoleucine biosynthesis, pyruvate => valine / 2-oxobutanoate => isoleucine (M00019)
  Serine biosynthesis, glycerate-3P => serine (M00020)
  Cysteine biosynthesis, serine => cysteine (M00021)
  Shikimate pathway, phosphoenolpyruvate + erythrose-4P => chorismate (M00022)
  Histidine biosynthesis, PRPP => histidine (M00026)
  Ornithine biosynthesis, glutamate => ornithine (M00028)
  Formaldehyde assimilation, ribulose monophosphate pathway (M00345)
  Citrate cycle, first carbon oxidation, oxaloacetate => 2-oxoglutarate (M00010)
  Glycolysis, core module involving three-carbon compounds (M00002)
  PRPP biosynthesis, ribose-5P => PRPP (M00005)
  Pentose phosphate pathway, non-oxidative phase, fructose-6P => ribose-5P (M00007)
  Proline biosynthesis, glutamate => proline (M00015)
  Methionine biosynthesis, aspartate => homoserine => methionine (M00017)
  Threonine biosynthesis, aspartate => homoserine => threonine (M00018)
  Isoleucine biosynthesis, threonine => 2-oxobutanoate => isoleucine (M00570)
  Pentose phosphate pathway, archaea, fructose-6P => ribose-5P (M00580)
  Leucine biosynthesis, 2-oxoisovalerate => 2-oxoisocaproate (M00432)
  Arginine biosynthesis, ornithine => arginine (M00844)
